# De Novo Triacylglycerol Biosynthesis TG(a-25:0/i-22:0/i-22:0) (SMP0103629, PW104669)

Organism: Mus musculus
Category: Metabolic

## Summary
A triglyceride (TG, triacylglycerol, TAG, or triacylglyceride) is an ester derived from glycerol and three fatty acids. Triglycerides are the main constituents of body fat in humans and other animals, as well as vegetable fat. They are also present in the blood to enable the bidirectional transference of adipose fat and blood glucose from the liver, and are a major component of human skin oils (Wikipedia). De novo biosynthesis of triglycerides is also known as the phosphatidic acid pathway, and it is mainly associated with the liver and adipose tissue. All membrane-localized enzymes are coloured dark green in the image. First, dihydroxyacetone phosphate (or glycerone phosphate) from glycolysis is used by the cytosolic enzyme glycerol-3-phosphate dehydrogenase [NAD(+)] to synthesize sn-glycerol 3-phosphate. Second, the mitochondrial outer membrane enzyme glycerol-3-phosphate acyltransferase esterifies an acyl-group to the sn-1 position of sn-glycerol 3-phosphate to form 1-acyl-sn-glycerol 3-phosphate (lysophosphatidic acid or LPA). The next three steps are localized to the endoplasmic reticulum membrane. The enzyme 1-acyl-sn-glycerol-3-phosphate acyltransferase converts LPA into phosphatidic acid (1,2-diacyl-sn-glycerol 3-phosphate) by esterifying an acyl-group to the sn-2 position of the glycerol backbone. Next, magnesium-dependent phosphatidate phosphatase catalyzes the conversion of phosphatidic acid into diacylglycerol. Last, the enzyme diacylglycerol O-acyltransferase synthesizes triacylglycerol from diacylglycerol and a fatty acyl-CoA.

## Reactions and transport
1. NADH + Dihydroxyacetone phosphate + Hydrogen Ion => NAD + Glycerol 3-phosphate; catalyst: Glycerol-3-phosphate dehydrogenase [NAD(+)], cytoplasmic (Gpd1)
2. Anteisopentacosanoyl-CoA + Glycerol 3-phosphate => Coenzyme A + LPA(a-25:0/0:0); catalyst: Glycerol-3-phosphate acyltransferase 1, mitochondrial (Gpam)
3. Transport: LPA(a-25:0/0:0) [Mitochondrial Outer Membrane] => LPA(a-25:0/0:0) [Endoplasmic Reticulum Membrane]
4. LPA(a-25:0/0:0) + Isodocosanoyl-CoA => Coenzyme A + PA(a-25:0/i-22:0); catalyst: 1-acyl-sn-glycerol-3-phosphate acyltransferase beta (Agpat2)
5. Water + PA(a-25:0/i-22:0) => DG(a-25:0/i-22:0/0:0) + Phosphate; catalyst: Phosphatidate phosphatase LPIN1 (Lpin1)
6. DG(a-25:0/i-22:0/0:0) + Isodocosanoyl-CoA => TG(a-25:0/i-22:0/i-22:0) + Coenzyme A; catalyst: Diacylglycerol O-acyltransferase 1 (Dgat1)

## Linked pathways
Glycolysis via Dihydroxyacetone phosphate

## Proteins
Diacylglycerol O-acyltransferase 1 (Dgat1, Q9Z2A7); Glycerol-3-phosphate acyltransferase 1, mitochondrial (Gpam, Q61586); Phosphatidate phosphatase LPIN1 (Lpin1, Q91ZP3); 1-acyl-sn-glycerol-3-phosphate acyltransferase beta (Agpat2, Q8K3K7); Glycerol-3-phosphate dehydrogenase [NAD(+)], cytoplasmic (Gpd1, P13707)

## Metabolites
Anteisopentacosanoyl-CoA; Coenzyme A; DG(a-25:0/i-22:0/0:0); Dihydroxyacetone phosphate; Glycerol 3-phosphate; Hydrogen Ion; Isodocosanoyl-CoA; LPA(a-25:0/0:0); NAD; NADH; PA(a-25:0/i-22:0); Phosphate; TG(a-25:0/i-22:0/i-22:0); Water